Reactions with no subsystem in an organism or community that the file does not name (part 26 of 106)
Subsystem of modelKMX_SOD (edkerk/pcSecYeastSpecies), a genome-scale metabolic model of an organism or community that the file does not name. It holds 17127 reactions and 738 genes.

5411. r_KLMA_30583_subunit_degradation
   780 ATP + 780 H2O + KLMA 30583 subunit -> 780 H+ + 780 ADP + 780 phosphate + 39 L-glycine + 49 L-serine + 29 L-glutamate + 17 L-glutamine + 28 L-aspartate + 52 L-alanine + 18 L-asparagine + 22 L-arginine + 28 L-threonine + 9 L-cysteine + 5 L-tryptophan + 17 L-methionine + 70 L-leucine + 47 L-valine + 53 L-isoleucine + 34 L-lysine + 24 L-proline + 9 L-histidine + 27 L-phenylalanine + 24 L-tyrosine  (cytoplasm)

5412. KLMA_30583_cycle_accumulation
   KLMA_30583_misf -> KLMA_30583_misf2  (endoplasmic reticulum)

5413. KLMA_30583 Mature
   KLMA_30583[Golgi] -> KLMA 30583 mature[Golgi]  (Golgi)

5414. KLMA_30595_ERAD2B
   KLMA_30595_misf -> KLMA_30595_misf_G1  (endoplasmic reticulum)

5415. KLMA_30595_ER no real function3
   KLMA_30595_misf_G1 -> KLMA_30595_misf_G2  (endoplasmic reticulum)

5416. KLMA_30595_ER no real function4
   KLMA_30595_misf_G2 -> KLMA_30595_misf_G3  (endoplasmic reticulum)

5417. KLMA 30595 GPImisfoldII
   KLMA_30595_misf_G3 -> KLMA_30595_misf_G4  (endoplasmic reticulum)

5418. KLMA_30595_Survaliancecplx formation of misfoled protein_Yos9p_Hrd3p_Hrd1p_Usa1p_Der1p
   KLMA_30595_misf_G4 -> KLMA_30595_misf_G5  (endoplasmic reticulum)

5419. KLMA 30595 ERAD sec Dsk2p Rad23p Uba1p complex
   KLMA 30595 misf G6 -> KLMA 30595 misfolding  (cytoplasm)

5420. KLMA_30595_degradation_misfolding_c
   KLMA 30595 misfolding -> KLMA 30595 subunit  (cytoplasm)

5421. r_KLMA_30595_subunit_degradation
   859 ATP + 859 H2O + KLMA 30595 subunit -> 859 H+ + 859 ADP + 859 phosphate + 29 L-glycine + 50 L-serine + 36 L-glutamate + 21 L-glutamine + 51 L-aspartate + 27 L-alanine + 36 L-asparagine + 27 L-arginine + 41 L-threonine + 14 L-cysteine + 8 L-tryptophan + 12 L-methionine + 78 L-leucine + 43 L-valine + 43 L-isoleucine + 46 L-lysine + 30 L-proline + 8 L-histidine + 37 L-phenylalanine + 25 L-tyrosine  (cytoplasm)

5422. KLMA_30595_cycle_accumulation
   KLMA_30595_misf -> KLMA_30595_misf2  (endoplasmic reticulum)

5423. KLMA_30595 Mature
   KLMA_30595[Golgi] -> KLMA 30595 mature[Golgi]  (Golgi)

5424. KLMA_30601_ERAD2B
   KLMA_30601_misf -> KLMA_30601_misf_G1  (endoplasmic reticulum)

5425. KLMA_30601_ER no real function3
   KLMA_30601_misf_G1 -> KLMA_30601_misf_G2  (endoplasmic reticulum)

5426. KLMA_30601_ER no real function4
   KLMA_30601_misf_G2 -> KLMA_30601_misf_G3  (endoplasmic reticulum)

5427. KLMA 30601 GPImisfoldII
   KLMA_30601_misf_G3 -> KLMA_30601_misf_G4  (endoplasmic reticulum)

5428. KLMA_30601_Survaliancecplx formation of misfoled protein_Yos9p_Hrd3p_Hrd1p_Usa1p_Der1p
   KLMA_30601_misf_G4 -> KLMA_30601_misf_G5  (endoplasmic reticulum)

5429. KLMA 30601 ERAD sec Dsk2p Rad23p Uba1p complex
   KLMA 30601 misf G6 -> KLMA 30601 misfolding  (cytoplasm)

5430. KLMA_30601_degradation_misfolding_c
   KLMA 30601 misfolding -> KLMA 30601 subunit  (cytoplasm)

5431. r_KLMA_30601_subunit_degradation
   718 ATP + 718 H2O + KLMA 30601 subunit -> 718 H+ + 718 ADP + 718 phosphate + 54 L-glycine + 50 L-serine + 24 L-glutamate + 12 L-glutamine + 18 L-aspartate + 49 L-alanine + 21 L-asparagine + 17 L-arginine + 33 L-threonine + 6 L-cysteine + 12 L-tryptophan + 9 L-methionine + 57 L-leucine + 28 L-valine + 44 L-isoleucine + 29 L-lysine + 19 L-proline + 5 L-histidine + 45 L-phenylalanine + 22 L-tyrosine  (cytoplasm)

5432. KLMA_30601_cycle_accumulation
   KLMA_30601_misf -> KLMA_30601_misf2  (endoplasmic reticulum)

5433. KLMA_30601 Mature
   KLMA_30601[Golgi] -> KLMA 30601 mature[Golgi]  (Golgi)

5434. KLMA_30607_ERAD2B
   KLMA_30607_misf -> KLMA_30607_misf_G1  (endoplasmic reticulum)

5435. KLMA_30607_ER no real function3
   KLMA_30607_misf_G1 -> KLMA_30607_misf_G2  (endoplasmic reticulum)

5436. KLMA_30607_ER no real function4
   KLMA_30607_misf_G2 -> KLMA_30607_misf_G3  (endoplasmic reticulum)

5437. KLMA 30607 GPImisfoldII
   KLMA_30607_misf_G3 -> KLMA_30607_misf_G4  (endoplasmic reticulum)

5438. KLMA_30607_Survaliancecplx formation of misfoled protein_Yos9p_Hrd3p_Hrd1p_Usa1p_Der1p
   KLMA_30607_misf_G4 -> KLMA_30607_misf_G5  (endoplasmic reticulum)

5439. KLMA 30607 ERAD sec Dsk2p Rad23p Uba1p complex
   KLMA 30607 misf G6 -> KLMA 30607 misfolding  (cytoplasm)

5440. KLMA_30607_degradation_misfolding_c
   KLMA 30607 misfolding -> KLMA 30607 subunit  (cytoplasm)

5441. r_KLMA_30607_subunit_degradation
   877 ATP + 877 H2O + KLMA 30607 subunit -> 877 H+ + 877 ADP + 877 phosphate + 50 L-glycine + 76 L-serine + 26 L-glutamate + 22 L-glutamine + 31 L-aspartate + 35 L-alanine + 30 L-asparagine + 31 L-arginine + 36 L-threonine + 5 L-cysteine + 15 L-tryptophan + 19 L-methionine + 67 L-leucine + 47 L-valine + 55 L-isoleucine + 31 L-lysine + 32 L-proline + 13 L-histidine + 32 L-phenylalanine + 23 L-tyrosine  (cytoplasm)

5442. KLMA_30607_cycle_accumulation
   KLMA_30607_misf -> KLMA_30607_misf2  (endoplasmic reticulum)

5443. KLMA_30607 Mature
   KLMA_30607[Golgi] -> KLMA 30607 mature[Golgi]  (Golgi)

5444. KLMA 30617 M9 ERAD2B
   KLMA_30617_M9_misf -> KLMA_30617_M9_misf_G1  (endoplasmic reticulum)

5445. KLMA 30617 M9 GPImisfoldII
   KLMA_30617_M9_misf_G3 -> KLMA_30617_M9_misf_G4  (endoplasmic reticulum)

5446. KLMA_30617_M9_Survaliancecplx formation of misfoled protein_Yos9p_Hrd3p_Hrd1p_Usa1p_Der1p
   KLMA_30617_M9_misf_G4 -> KLMA_30617_M9_misf_G5  (endoplasmic reticulum)

5447. KLMA_30617_degradation_misfolding_c
   KLMA 30617 misfolding -> KLMA 30617 subunit  (cytoplasm)

5448. r_KLMA_30617_subunit_degradation
   491 ATP + 491 H2O + KLMA 30617 subunit -> 491 H+ + 491 ADP + 491 phosphate + 33 L-glycine + 26 L-serine + 17 L-glutamate + 14 L-glutamine + 14 L-aspartate + 27 L-alanine + 22 L-asparagine + 9 L-arginine + 13 L-threonine + 8 L-cysteine + 9 L-tryptophan + 14 L-methionine + 41 L-leucine + 32 L-valine + 26 L-isoleucine + 26 L-lysine + 8 L-proline + 3 L-histidine + 16 L-phenylalanine + 21 L-tyrosine  (cytoplasm)

5449. KLMA 30617 M9 cycle accumulation
   KLMA_30617_M9_misf -> KLMA_30617_M9_misf2  (endoplasmic reticulum)

5450. KLMA 30617 M8 GLNG Golgi N linked glycosylation I sec Och1p complex
   2 GDP-alpha-D-mannose[Golgi] + KLMA 30617 M8[Golgi] -> 2 GDP[Golgi] + KLMA 30617 M8 GNG G1[Golgi]  (Golgi)

5451. KLMA 30617 M8 GLNG Golgi N linked glycosylation II sec MPOLI complex
   2 GDP-alpha-D-mannose[Golgi] + KLMA 30617 M8 GNG G1[Golgi] -> 2 GDP[Golgi] + KLMA 30617 M8 GNG G2[Golgi]  (Golgi)

5452. KLMA 30617 M8 GLNG Golgi N linked glycosylation III sec MPoLII complex
   15.6 GDP-alpha-D-mannose[Golgi] + KLMA 30617 M8 GNG G2[Golgi] -> 15.6 GDP[Golgi] + KLMA 30617 M8 GNG G3[Golgi]  (Golgi)

5453. KLMA 30617 M8 GLNG Golgi N linked glycosylation II sec Mnn1p Mnn2p Mnn5p complex
   2 GDP-alpha-D-mannose[Golgi] + KLMA 30617 M8 GNG G3[Golgi] -> 2 GDP[Golgi] + KLMA 30617 M8 GNG G4[Golgi]  (Golgi)

5454. KLMA_30617_M8_GNG_G4 Mature
   KLMA 30617 M8 GNG G4[Golgi] -> KLMA 30617 M8 GNG G4 mature[Golgi]  (Golgi)

5455. KLMA_30631 folding into m
   KLMA 30631 peptide -> KLMA 30631 folding  (mitochondrion)

5456. KLMA_30631 Misfolding
   KLMA 30631 folding -> KLMA 30631 misfolding  (mitochondrion)

5457. KLMA_30631 Misfolding
   KLMA 30631 misfolding -> KLMA 30631 subunit  (mitochondrion)

5458. KLMA_30640 folding into p
   KLMA 30640 peptide -> KLMA 30640 folding  (peroxisome)

5459. KLMA_30640 Misfolding
   KLMA 30640 folding -> KLMA 30640 misfolding  (peroxisome)

5460. KLMA_30640 Misfolding
   KLMA 30640 misfolding -> KLMA 30640 subunit  (peroxisome)

5461. KLMA_30654 folding into m
   KLMA 30654 peptide -> KLMA 30654 folding  (mitochondrion)

5462. KLMA_30654 Misfolding
   KLMA 30654 folding -> KLMA 30654 misfolding  (mitochondrion)

5463. KLMA_30654 Misfolding
   KLMA 30654 misfolding -> KLMA 30654 subunit  (mitochondrion)

5464. KLMA_30672 folding into v
   KLMA 30672 peptide -> KLMA 30672 folding  (vacuole)

5465. KLMA_30672 Misfolding
   KLMA 30672 folding -> KLMA 30672 misfolding  (vacuole)

5466. KLMA_30672 Misfolding
   KLMA 30672 misfolding -> KLMA 30672 subunit  (vacuole)

5467. KLMA_30679 folding into m
   KLMA 30679 peptide -> KLMA 30679 folding  (mitochondrion)

5468. KLMA_30679 Misfolding
   KLMA 30679 folding -> KLMA 30679 misfolding  (mitochondrion)

5469. KLMA_30679 Misfolding
   KLMA 30679 misfolding -> KLMA 30679 subunit  (mitochondrion)

5470. KLMA_30695 folding into m
   KLMA 30695 peptide -> KLMA 30695 folding  (mitochondrion)

5471. KLMA_30695 Misfolding
   KLMA 30695 folding -> KLMA 30695 misfolding  (mitochondrion)

5472. KLMA_30695 Misfolding
   KLMA 30695 misfolding -> KLMA 30695 subunit  (mitochondrion)

5473. KLMA_30722 folding into m
   KLMA 30722 peptide -> KLMA 30722 folding  (mitochondrion)

5474. KLMA_30722 Misfolding
   KLMA 30722 folding -> KLMA 30722 misfolding  (mitochondrion)

5475. KLMA_30722 Misfolding
   KLMA 30722 misfolding -> KLMA 30722 subunit  (mitochondrion)

5476. KLMA_30728_ERAD2B
   KLMA_30728_misf -> KLMA_30728_misf_G1  (endoplasmic reticulum)

5477. KLMA_30728_ER no real function3
   KLMA_30728_misf_G1 -> KLMA_30728_misf_G2  (endoplasmic reticulum)

5478. KLMA_30728_ER no real function4
   KLMA_30728_misf_G2 -> KLMA_30728_misf_G3  (endoplasmic reticulum)

5479. KLMA 30728 GPImisfoldII
   KLMA_30728_misf_G3 -> KLMA_30728_misf_G4  (endoplasmic reticulum)

5480. KLMA_30728_Survaliancecplx formation of misfoled protein_Yos9p_Hrd3p_Hrd1p_Usa1p_Der1p
   KLMA_30728_misf_G4 -> KLMA_30728_misf_G5  (endoplasmic reticulum)

5481. KLMA 30728 ERAD sec Dsk2p Rad23p Uba1p complex
   KLMA 30728 misf G6 -> KLMA 30728 misfolding  (cytoplasm)

5482. KLMA_30728_degradation_misfolding_c
   KLMA 30728 misfolding -> KLMA 30728 subunit  (cytoplasm)

5483. r_KLMA_30728_subunit_degradation
   735 ATP + 735 H2O + KLMA 30728 subunit -> 735 H+ + 735 ADP + 735 phosphate + 41 L-glycine + 49 L-serine + 32 L-glutamate + 13 L-glutamine + 14 L-aspartate + 48 L-alanine + 24 L-asparagine + 20 L-arginine + 29 L-threonine + 11 L-cysteine + 9 L-tryptophan + 23 L-methionine + 43 L-leucine + 45 L-valine + 34 L-isoleucine + 29 L-lysine + 23 L-proline + 10 L-histidine + 41 L-phenylalanine + 29 L-tyrosine  (cytoplasm)

5484. KLMA_30728_cycle_accumulation
   KLMA_30728_misf -> KLMA_30728_misf2  (endoplasmic reticulum)

5485. KLMA_30728 Mature
   KLMA_30728[Golgi] -> KLMA 30728 mature[Golgi]  (Golgi)

5486. KLMA 40003 GPI G6 OG M1 M9 ERAD2B
   KLMA_40003_GPI_G6_OG_M1_M9_misf -> KLMA_40003_GPI_G6_OG_M1_M9_misf_G1  (endoplasmic reticulum)

5487. KLMA_40003_GPI_G6_OG_M1_M9_Survaliancecplx formation of misfoled protein_Yos9p_Hrd3p_Hrd1p_Usa1p_Der1p
   KLMA_40003_GPI_G6_OG_M1_M9_misf_G4 -> KLMA_40003_GPI_G6_OG_M1_M9_misf_G5  (endoplasmic reticulum)

5488. KLMA_40003_degradation_misfolding_c
   KLMA 40003 misfolding -> KLMA 40003 subunit  (cytoplasm)

5489. r_KLMA_40003_subunit_degradation
   596 ATP + 596 H2O + KLMA 40003 subunit -> 596 H+ + 596 ADP + 596 phosphate + 21 L-glycine + 53 L-serine + 17 L-glutamate + 11 L-glutamine + 38 L-aspartate + 40 L-alanine + 37 L-asparagine + 9 L-arginine + 44 L-threonine + L-cysteine + 6 L-tryptophan + 7 L-methionine + 39 L-leucine + 25 L-valine + 24 L-isoleucine + 23 L-lysine + 18 L-proline + 9 L-histidine + 18 L-phenylalanine + 20 L-tyrosine  (cytoplasm)

5490. KLMA 40003 GPI G6 OG M1 M9 cycle accumulation
   KLMA_40003_GPI_G6_OG_M1_M9_misf -> KLMA_40003_GPI_G6_OG_M1_M9_misf2  (endoplasmic reticulum)

5491. KLMA 40003 GPI G6 OG M1 M8 GLNG Golgi N linked glycosylation I sec Och1p complex
   11 GDP-alpha-D-mannose[Golgi] + KLMA 40003 GPI G6 OG M1 M8[Golgi] -> 11 GDP[Golgi] + KLMA 40003 GPI G6 OG M1 M8 GNG G1[Golgi]  (Golgi)

5492. KLMA 40003 GPI G6 OG M1 M8 GLNG Golgi N linked glycosylation II sec MPOLI complex
   11 GDP-alpha-D-mannose[Golgi] + KLMA 40003 GPI G6 OG M1 M8 GNG G1[Golgi] -> 11 GDP[Golgi] + KLMA 40003 GPI G6 OG M1 M8 GNG G2[Golgi]  (Golgi)

5493. KLMA 40003 GPI G6 OG M1 M8 GLNG Golgi N linked glycosylation III sec MPoLII complex
   85.8 GDP-alpha-D-mannose[Golgi] + KLMA 40003 GPI G6 OG M1 M8 GNG G2[Golgi] -> 85.8 GDP[Golgi] + KLMA 40003 GPI G6 OG M1 M8 GNG G3[Golgi]  (Golgi)

5494. KLMA 40003 GPI G6 OG M1 M8 GLNG Golgi N linked glycosylation II sec Mnn1p Mnn2p Mnn5p complex
   11 GDP-alpha-D-mannose[Golgi] + KLMA 40003 GPI G6 OG M1 M8 GNG G3[Golgi] -> 11 GDP[Golgi] + KLMA 40003 GPI G6 OG M1 M8 GNG G4[Golgi]  (Golgi)

5495. KLMA 40003 GPI G6 OG M1 M8 GNG G4 GLOG Golgi O linked manosylation I sec Kre2p ktr1p ktr3p complex
   6 GDP-alpha-D-mannose[Golgi] + KLMA 40003 GPI G6 OG M1 M8 GNG G4[Golgi] -> 6 GDP[Golgi] + KLMA 40003 GPI G6 OG M1 M8 GNG G4 GOG G1[Golgi]  (Golgi)

5496. KLMA 40003 GPI G6 OG M1 M8 GNG G4 GLOG Golgi O linked manosylation II sec Mnn1p complex
   4 GDP-alpha-D-mannose[Golgi] + KLMA 40003 GPI G6 OG M1 M8 GNG G4 GOG G1[Golgi] -> 4 GDP[Golgi] + KLMA 40003 GPI G6 OG M1 M8 GNG G4 GOG G2[Golgi]  (Golgi)

5497. KLMA_40003_GPI_G6_OG_M1_M8_GNG_G4_GOG_G2 Mature
   KLMA 40003 GPI G6 OG M1 M8 GNG G4 GOG G2[Golgi] -> KLMA 40003 GPI G6 OG M1 M8 GNG G4 GOG G2 mature[Golgi]  (Golgi)

5498. KLMA_40006_ERAD2B
   KLMA_40006_misf -> KLMA_40006_misf_G1  (endoplasmic reticulum)

5499. KLMA_40006_ER no real function3
   KLMA_40006_misf_G1 -> KLMA_40006_misf_G2  (endoplasmic reticulum)

5500. KLMA_40006_ER no real function4
   KLMA_40006_misf_G2 -> KLMA_40006_misf_G3  (endoplasmic reticulum)

5501. KLMA 40006 GPImisfoldII
   KLMA_40006_misf_G3 -> KLMA_40006_misf_G4  (endoplasmic reticulum)

5502. KLMA_40006_Survaliancecplx formation of misfoled protein_Yos9p_Hrd3p_Hrd1p_Usa1p_Der1p
   KLMA_40006_misf_G4 -> KLMA_40006_misf_G5  (endoplasmic reticulum)

5503. KLMA 40006 ERAD sec Dsk2p Rad23p Uba1p complex
   KLMA 40006 misf G6 -> KLMA 40006 misfolding  (cytoplasm)

5504. KLMA_40006_degradation_misfolding_c
   KLMA 40006 misfolding -> KLMA 40006 subunit  (cytoplasm)

5505. r_KLMA_40006_subunit_degradation
   661 ATP + 661 H2O + KLMA 40006 subunit -> 661 H+ + 661 ADP + 661 phosphate + 39 L-glycine + 43 L-serine + 27 L-glutamate + 12 L-glutamine + 16 L-aspartate + 37 L-alanine + 24 L-asparagine + 20 L-arginine + 32 L-threonine + 9 L-cysteine + 6 L-tryptophan + 14 L-methionine + 54 L-leucine + 27 L-valine + 42 L-isoleucine + 29 L-lysine + 14 L-proline + 3 L-histidine + 32 L-phenylalanine + 30 L-tyrosine  (cytoplasm)

5506. KLMA_40006_cycle_accumulation
   KLMA_40006_misf -> KLMA_40006_misf2  (endoplasmic reticulum)

5507. KLMA_40006 Mature
   KLMA_40006[Golgi] -> KLMA 40006 mature[Golgi]  (Golgi)

5508. KLMA 40009 M9 ERAD2B
   KLMA_40009_M9_misf -> KLMA_40009_M9_misf_G1  (endoplasmic reticulum)

5509. KLMA 40009 M9 GPImisfoldII
   KLMA_40009_M9_misf_G3 -> KLMA_40009_M9_misf_G4  (endoplasmic reticulum)

5510. KLMA_40009_M9_Survaliancecplx formation of misfoled protein_Yos9p_Hrd3p_Hrd1p_Usa1p_Der1p
   KLMA_40009_M9_misf_G4 -> KLMA_40009_M9_misf_G5  (endoplasmic reticulum)

5511. KLMA_40009_degradation_misfolding_c
   KLMA 40009 misfolding -> KLMA 40009 subunit  (cytoplasm)

5512. r_KLMA_40009_subunit_degradation
   871 ATP + 871 H2O + KLMA 40009 subunit -> 871 H+ + 871 ADP + 871 phosphate + 53 L-glycine + 65 L-serine + 25 L-glutamate + 9 L-glutamine + 22 L-aspartate + 63 L-alanine + 29 L-asparagine + 19 L-arginine + 38 L-threonine + 10 L-cysteine + 16 L-tryptophan + 15 L-methionine + 66 L-leucine + 58 L-valine + 56 L-isoleucine + 28 L-lysine + 18 L-proline + 9 L-histidine + 50 L-phenylalanine + 22 L-tyrosine  (cytoplasm)

5513. KLMA 40009 M9 cycle accumulation
   KLMA_40009_M9_misf -> KLMA_40009_M9_misf2  (endoplasmic reticulum)

5514. KLMA 40009 M8 GLNG Golgi N linked glycosylation I sec Och1p complex
   2 GDP-alpha-D-mannose[Golgi] + KLMA 40009 M8[Golgi] -> 2 GDP[Golgi] + KLMA 40009 M8 GNG G1[Golgi]  (Golgi)

5515. KLMA 40009 M8 GLNG Golgi N linked glycosylation II sec MPOLI complex
   2 GDP-alpha-D-mannose[Golgi] + KLMA 40009 M8 GNG G1[Golgi] -> 2 GDP[Golgi] + KLMA 40009 M8 GNG G2[Golgi]  (Golgi)

5516. KLMA 40009 M8 GLNG Golgi N linked glycosylation III sec MPoLII complex
   15.6 GDP-alpha-D-mannose[Golgi] + KLMA 40009 M8 GNG G2[Golgi] -> 15.6 GDP[Golgi] + KLMA 40009 M8 GNG G3[Golgi]  (Golgi)

5517. KLMA 40009 M8 GLNG Golgi N linked glycosylation II sec Mnn1p Mnn2p Mnn5p complex
   2 GDP-alpha-D-mannose[Golgi] + KLMA 40009 M8 GNG G3[Golgi] -> 2 GDP[Golgi] + KLMA 40009 M8 GNG G4[Golgi]  (Golgi)

5518. KLMA_40009_M8_GNG_G4 Mature
   KLMA 40009 M8 GNG G4[Golgi] -> KLMA 40009 M8 GNG G4 mature[Golgi]  (Golgi)

5519. KLMA 40019 M9 ERAD2B
   KLMA_40019_M9_misf -> KLMA_40019_M9_misf_G1  (endoplasmic reticulum)

5520. KLMA 40019 M9 GPImisfoldII
   KLMA_40019_M9_misf_G3 -> KLMA_40019_M9_misf_G4  (endoplasmic reticulum)

5521. KLMA_40019_M9_Survaliancecplx formation of misfoled protein_Yos9p_Hrd3p_Hrd1p_Usa1p_Der1p
   KLMA_40019_M9_misf_G4 -> KLMA_40019_M9_misf_G5  (endoplasmic reticulum)

5522. KLMA_40019_degradation_misfolding_c
   KLMA 40019 misfolding -> KLMA 40019 subunit  (cytoplasm)

5523. r_KLMA_40019_subunit_degradation
   702 ATP + 702 H2O + KLMA 40019 subunit -> 702 H+ + 702 ADP + 702 phosphate + 27 L-glycine + 44 L-serine + 24 L-glutamate + 18 L-glutamine + 17 L-aspartate + 38 L-alanine + 26 L-asparagine + 12 L-arginine + 35 L-threonine + 9 L-cysteine + 13 L-tryptophan + 10 L-methionine + 59 L-leucine + 43 L-valine + 51 L-isoleucine + 32 L-lysine + 19 L-proline + 6 L-histidine + 36 L-phenylalanine + 22 L-tyrosine  (cytoplasm)

5524. KLMA 40019 M9 cycle accumulation
   KLMA_40019_M9_misf -> KLMA_40019_M9_misf2  (endoplasmic reticulum)

5525. KLMA 40019 M8 GLNG Golgi N linked glycosylation I sec Och1p complex
   6 GDP-alpha-D-mannose[Golgi] + KLMA 40019 M8[Golgi] -> 6 GDP[Golgi] + KLMA 40019 M8 GNG G1[Golgi]  (Golgi)

5526. KLMA 40019 M8 GLNG Golgi N linked glycosylation II sec MPOLI complex
   6 GDP-alpha-D-mannose[Golgi] + KLMA 40019 M8 GNG G1[Golgi] -> 6 GDP[Golgi] + KLMA 40019 M8 GNG G2[Golgi]  (Golgi)

5527. KLMA 40019 M8 GLNG Golgi N linked glycosylation III sec MPoLII complex
   46.8 GDP-alpha-D-mannose[Golgi] + KLMA 40019 M8 GNG G2[Golgi] -> 46.8 GDP[Golgi] + KLMA 40019 M8 GNG G3[Golgi]  (Golgi)

5528. KLMA 40019 M8 GLNG Golgi N linked glycosylation II sec Mnn1p Mnn2p Mnn5p complex
   6 GDP-alpha-D-mannose[Golgi] + KLMA 40019 M8 GNG G3[Golgi] -> 6 GDP[Golgi] + KLMA 40019 M8 GNG G4[Golgi]  (Golgi)

5529. KLMA_40019_M8_GNG_G4 Mature
   KLMA 40019 M8 GNG G4[Golgi] -> KLMA 40019 M8 GNG G4 mature[Golgi]  (Golgi)

5530. KLMA_40047 folding into m
   KLMA 40047 peptide -> KLMA 40047 folding  (mitochondrion)

5531. KLMA_40047 Misfolding
   KLMA 40047 folding -> KLMA 40047 misfolding  (mitochondrion)

5532. KLMA_40047 Misfolding
   KLMA 40047 misfolding -> KLMA 40047 subunit  (mitochondrion)

5533. KLMA 40070 GPI G6 M9 ERAD2B
   KLMA_40070_GPI_G6_M9_misf -> KLMA_40070_GPI_G6_M9_misf_G1  (endoplasmic reticulum)

5534. KLMA_40070_GPI_G6_M9_Survaliancecplx formation of misfoled protein_Yos9p_Hrd3p_Hrd1p_Usa1p_Der1p
   KLMA_40070_GPI_G6_M9_misf_G4 -> KLMA_40070_GPI_G6_M9_misf_G5  (endoplasmic reticulum)

5535. KLMA_40070_degradation_misfolding_c
   KLMA 40070 misfolding -> KLMA 40070 subunit  (cytoplasm)

5536. r_KLMA_40070_subunit_degradation
   600 ATP + 600 H2O + KLMA 40070 subunit -> 600 H+ + 600 ADP + 600 phosphate + 29 L-glycine + 40 L-serine + 19 L-glutamate + 11 L-glutamine + 14 L-aspartate + 40 L-alanine + 13 L-asparagine + 7 L-arginine + 27 L-threonine + 7 L-cysteine + 5 L-tryptophan + 11 L-methionine + 58 L-leucine + 41 L-valine + 47 L-isoleucine + 22 L-lysine + 18 L-proline + 6 L-histidine + 29 L-phenylalanine + 19 L-tyrosine  (cytoplasm)

5537. KLMA 40070 GPI G6 M9 cycle accumulation
   KLMA_40070_GPI_G6_M9_misf -> KLMA_40070_GPI_G6_M9_misf2  (endoplasmic reticulum)

5538. KLMA 40070 GPI G6 M8 GLNG Golgi N linked glycosylation I sec Och1p complex
   4 GDP-alpha-D-mannose[Golgi] + KLMA 40070 GPI G6 M8[Golgi] -> 4 GDP[Golgi] + KLMA 40070 GPI G6 M8 GNG G1[Golgi]  (Golgi)

5539. KLMA 40070 GPI G6 M8 GLNG Golgi N linked glycosylation II sec MPOLI complex
   4 GDP-alpha-D-mannose[Golgi] + KLMA 40070 GPI G6 M8 GNG G1[Golgi] -> 4 GDP[Golgi] + KLMA 40070 GPI G6 M8 GNG G2[Golgi]  (Golgi)

5540. KLMA 40070 GPI G6 M8 GLNG Golgi N linked glycosylation III sec MPoLII complex
   31.2 GDP-alpha-D-mannose[Golgi] + KLMA 40070 GPI G6 M8 GNG G2[Golgi] -> 31.2 GDP[Golgi] + KLMA 40070 GPI G6 M8 GNG G3[Golgi]  (Golgi)

5541. KLMA 40070 GPI G6 M8 GLNG Golgi N linked glycosylation II sec Mnn1p Mnn2p Mnn5p complex
   4 GDP-alpha-D-mannose[Golgi] + KLMA 40070 GPI G6 M8 GNG G3[Golgi] -> 4 GDP[Golgi] + KLMA 40070 GPI G6 M8 GNG G4[Golgi]  (Golgi)

5542. KLMA_40070_GPI_G6_M8_GNG_G4 Mature
   KLMA 40070 GPI G6 M8 GNG G4[Golgi] -> KLMA 40070 GPI G6 M8 GNG G4 mature[Golgi]  (Golgi)

5543. KLMA_40083 folding into p
   KLMA 40083 peptide -> KLMA 40083 folding  (peroxisome)

5544. KLMA_40083 Misfolding
   KLMA 40083 folding -> KLMA 40083 misfolding  (peroxisome)

5545. KLMA_40083 Misfolding
   KLMA 40083 misfolding -> KLMA 40083 subunit  (peroxisome)

5546. KLMA 40084 M9 ERAD2B
   KLMA_40084_M9_misf -> KLMA_40084_M9_misf_G1  (endoplasmic reticulum)

5547. KLMA 40084 M9 GPImisfoldII
   KLMA_40084_M9_misf_G3 -> KLMA_40084_M9_misf_G4  (endoplasmic reticulum)

5548. KLMA_40084_M9_Survaliancecplx formation of misfoled protein_Yos9p_Hrd3p_Hrd1p_Usa1p_Der1p
   KLMA_40084_M9_misf_G4 -> KLMA_40084_M9_misf_G5  (endoplasmic reticulum)

5549. KLMA_40084_degradation_misfolding_c
   KLMA 40084 misfolding -> KLMA 40084 subunit  (cytoplasm)

5550. r_KLMA_40084_subunit_degradation
   712 ATP + 712 H2O + KLMA 40084 subunit -> 712 H+ + 712 ADP + 712 phosphate + 44 L-glycine + 65 L-serine + 10 L-glutamate + 20 L-glutamine + 18 L-aspartate + 26 L-alanine + 14 L-asparagine + 17 L-arginine + 39 L-threonine + 11 L-cysteine + 11 L-tryptophan + 14 L-methionine + 83 L-leucine + 42 L-valine + 40 L-isoleucine + 17 L-lysine + 19 L-proline + 11 L-histidine + 33 L-phenylalanine + 15 L-tyrosine  (cytoplasm)

5551. KLMA 40084 M9 cycle accumulation
   KLMA_40084_M9_misf -> KLMA_40084_M9_misf2  (endoplasmic reticulum)

5552. KLMA 40084 M8 GLNG Golgi N linked glycosylation I sec Och1p complex
   4 GDP-alpha-D-mannose[Golgi] + KLMA 40084 M8[Golgi] -> 4 GDP[Golgi] + KLMA 40084 M8 GNG G1[Golgi]  (Golgi)

5553. KLMA 40084 M8 GLNG Golgi N linked glycosylation II sec MPOLI complex
   4 GDP-alpha-D-mannose[Golgi] + KLMA 40084 M8 GNG G1[Golgi] -> 4 GDP[Golgi] + KLMA 40084 M8 GNG G2[Golgi]  (Golgi)

5554. KLMA 40084 M8 GLNG Golgi N linked glycosylation III sec MPoLII complex
   31.2 GDP-alpha-D-mannose[Golgi] + KLMA 40084 M8 GNG G2[Golgi] -> 31.2 GDP[Golgi] + KLMA 40084 M8 GNG G3[Golgi]  (Golgi)

5555. KLMA 40084 M8 GLNG Golgi N linked glycosylation II sec Mnn1p Mnn2p Mnn5p complex
   4 GDP-alpha-D-mannose[Golgi] + KLMA 40084 M8 GNG G3[Golgi] -> 4 GDP[Golgi] + KLMA 40084 M8 GNG G4[Golgi]  (Golgi)

5556. KLMA_40084_M8_GNG_G4 Mature
   KLMA 40084 M8 GNG G4[Golgi] -> KLMA 40084 M8 GNG G4 mature[Golgi]  (Golgi)

5557. KLMA 40087 OG M1 M9 ERAD2B
   KLMA_40087_OG_M1_M9_misf -> KLMA_40087_OG_M1_M9_misf_G1  (endoplasmic reticulum)

5558. KLMA 40087 OG M1 M9 GPImisfoldII
   KLMA_40087_OG_M1_M9_misf_G3 -> KLMA_40087_OG_M1_M9_misf_G4  (endoplasmic reticulum)

5559. KLMA_40087_OG_M1_M9_Survaliancecplx formation of misfoled protein_Yos9p_Hrd3p_Hrd1p_Usa1p_Der1p
   KLMA_40087_OG_M1_M9_misf_G4 -> KLMA_40087_OG_M1_M9_misf_G5  (endoplasmic reticulum)

5560. KLMA_40087_degradation_misfolding_c
   KLMA 40087 misfolding -> KLMA 40087 subunit  (cytoplasm)

5561. r_KLMA_40087_subunit_degradation
   777 ATP + 777 H2O + KLMA 40087 subunit -> 777 H+ + 777 ADP + 777 phosphate + 40 L-glycine + 47 L-serine + 18 L-glutamate + 24 L-glutamine + 20 L-aspartate + 59 L-alanine + 11 L-asparagine + 23 L-arginine + 37 L-threonine + 9 L-cysteine + 21 L-tryptophan + 13 L-methionine + 63 L-leucine + 53 L-valine + 41 L-isoleucine + 26 L-lysine + 23 L-proline + 8 L-histidine + 31 L-phenylalanine + 32 L-tyrosine  (cytoplasm)

5562. KLMA 40087 OG M1 M9 cycle accumulation
   KLMA_40087_OG_M1_M9_misf -> KLMA_40087_OG_M1_M9_misf2  (endoplasmic reticulum)

5563. KLMA 40087 OG M1 M8 GLNG Golgi N linked glycosylation I sec Och1p complex
   GDP-alpha-D-mannose[Golgi] + KLMA 40087 OG M1 M8[Golgi] -> GDP[Golgi] + KLMA 40087 OG M1 M8 GNG G1[Golgi]  (Golgi)

5564. KLMA 40087 OG M1 M8 GLNG Golgi N linked glycosylation II sec MPOLI complex
   GDP-alpha-D-mannose[Golgi] + KLMA 40087 OG M1 M8 GNG G1[Golgi] -> GDP[Golgi] + KLMA 40087 OG M1 M8 GNG G2[Golgi]  (Golgi)

5565. KLMA 40087 OG M1 M8 GLNG Golgi N linked glycosylation III sec MPoLII complex
   7.8 GDP-alpha-D-mannose[Golgi] + KLMA 40087 OG M1 M8 GNG G2[Golgi] -> 7.8 GDP[Golgi] + KLMA 40087 OG M1 M8 GNG G3[Golgi]  (Golgi)

5566. KLMA 40087 OG M1 M8 GLNG Golgi N linked glycosylation II sec Mnn1p Mnn2p Mnn5p complex
   GDP-alpha-D-mannose[Golgi] + KLMA 40087 OG M1 M8 GNG G3[Golgi] -> GDP[Golgi] + KLMA 40087 OG M1 M8 GNG G4[Golgi]  (Golgi)

5567. KLMA 40087 OG M1 M8 GNG G4 GLOG Golgi O linked manosylation I sec Kre2p ktr1p ktr3p complex
   3 GDP-alpha-D-mannose[Golgi] + KLMA 40087 OG M1 M8 GNG G4[Golgi] -> 3 GDP[Golgi] + KLMA 40087 OG M1 M8 GNG G4 GOG G1[Golgi]  (Golgi)

5568. KLMA 40087 OG M1 M8 GNG G4 GLOG Golgi O linked manosylation II sec Mnn1p complex
   2 GDP-alpha-D-mannose[Golgi] + KLMA 40087 OG M1 M8 GNG G4 GOG G1[Golgi] -> 2 GDP[Golgi] + KLMA 40087 OG M1 M8 GNG G4 GOG G2[Golgi]  (Golgi)

5569. KLMA_40087_OG_M1_M8_GNG_G4_GOG_G2 Mature
   KLMA 40087 OG M1 M8 GNG G4 GOG G2[Golgi] -> KLMA 40087 OG M1 M8 GNG G4 GOG G2 mature[Golgi]  (Golgi)

5570. KLMA_40096_ERAD2B
   KLMA_40096_misf -> KLMA_40096_misf_G1  (endoplasmic reticulum)

5571. KLMA_40096_ER no real function3
   KLMA_40096_misf_G1 -> KLMA_40096_misf_G2  (endoplasmic reticulum)

5572. KLMA_40096_ER no real function4
   KLMA_40096_misf_G2 -> KLMA_40096_misf_G3  (endoplasmic reticulum)

5573. KLMA 40096 GPImisfoldII
   KLMA_40096_misf_G3 -> KLMA_40096_misf_G4  (endoplasmic reticulum)

5574. KLMA_40096_Survaliancecplx formation of misfoled protein_Yos9p_Hrd3p_Hrd1p_Usa1p_Der1p
   KLMA_40096_misf_G4 -> KLMA_40096_misf_G5  (endoplasmic reticulum)

5575. KLMA 40096 ERAD sec Dsk2p Rad23p Uba1p complex
   KLMA 40096 misf G6 -> KLMA 40096 misfolding  (cytoplasm)

5576. KLMA_40096_degradation_misfolding_c
   KLMA 40096 misfolding -> KLMA 40096 subunit  (cytoplasm)

5577. r_KLMA_40096_subunit_degradation
   748 ATP + 748 H2O + KLMA 40096 subunit -> 748 H+ + 748 ADP + 748 phosphate + 45 L-glycine + 38 L-serine + 22 L-glutamate + 14 L-glutamine + 19 L-aspartate + 50 L-alanine + 22 L-asparagine + 20 L-arginine + 33 L-threonine + 7 L-cysteine + 8 L-tryptophan + 15 L-methionine + 53 L-leucine + 38 L-valine + 51 L-isoleucine + 17 L-lysine + 37 L-proline + 10 L-histidine + 48 L-phenylalanine + 30 L-tyrosine  (cytoplasm)

5578. KLMA_40096_cycle_accumulation
   KLMA_40096_misf -> KLMA_40096_misf2  (endoplasmic reticulum)

5579. KLMA_40096 Mature
   KLMA_40096[Golgi] -> KLMA 40096 mature[Golgi]  (Golgi)

5580. KLMA_40103_ERAD2B
   KLMA_40103_misf -> KLMA_40103_misf_G1  (endoplasmic reticulum)

5581. KLMA_40103_ER no real function3
   KLMA_40103_misf_G1 -> KLMA_40103_misf_G2  (endoplasmic reticulum)

5582. KLMA_40103_ER no real function4
   KLMA_40103_misf_G2 -> KLMA_40103_misf_G3  (endoplasmic reticulum)

5583. KLMA 40103 GPImisfoldII
   KLMA_40103_misf_G3 -> KLMA_40103_misf_G4  (endoplasmic reticulum)

5584. KLMA 40103 sec Cue1p Ubc6p Ubc7p Hrd1p Hrd3p Der1p complex
   KLMA_40103_misf_G4 -> KLMA_40103_misf_G5  (endoplasmic reticulum)

5585. KLMA_40103_ERADM2_sec_Cue1p_Ubc6p_Ubc7p_Doa10p_complex
   KLMA_40103_misf_G4 -> KLMA_40103_misf_G5  (endoplasmic reticulum)

5586. KLMA 40103 ERAD sec Dsk2p Rad23p Uba1p complex
   KLMA 40103 misf G6 -> KLMA 40103 misfolding  (cytoplasm)

5587. KLMA_40103_degradation_misfolding_c
   KLMA 40103 misfolding -> KLMA 40103 subunit  (cytoplasm)

5588. r_KLMA_40103_subunit_degradation
   1163 ATP + 1163 H2O + KLMA 40103 subunit -> 1163 H+ + 1163 ADP + 1163 phosphate + 48 L-glycine + 78 L-serine + 33 L-glutamate + 25 L-glutamine + 47 L-aspartate + 46 L-alanine + 52 L-asparagine + 30 L-arginine + 55 L-threonine + 15 L-cysteine + 23 L-tryptophan + 18 L-methionine + 79 L-leucine + 69 L-valine + 55 L-isoleucine + 56 L-lysine + 30 L-proline + 27 L-histidine + 63 L-phenylalanine + 47 L-tyrosine  (cytoplasm)

5589. KLMA_40103_cycle_accumulation
   KLMA_40103_misf -> KLMA_40103_misf2  (endoplasmic reticulum)

5590. KLMA_40103 Mature
   KLMA_40103[Golgi] -> KLMA 40103 mature[Golgi]  (Golgi)

5591. KLMA_40110 folding into m
   KLMA 40110 peptide -> KLMA 40110 folding  (mitochondrion)

5592. KLMA_40110 Misfolding
   KLMA 40110 folding -> KLMA 40110 misfolding  (mitochondrion)

5593. KLMA_40110 Misfolding
   KLMA 40110 misfolding -> KLMA 40110 subunit  (mitochondrion)

5594. KLMA_40111_ERAD2B
   KLMA_40111_misf -> KLMA_40111_misf_G1  (endoplasmic reticulum)

5595. KLMA_40111_ER no real function3
   KLMA_40111_misf_G1 -> KLMA_40111_misf_G2  (endoplasmic reticulum)

5596. KLMA_40111_ER no real function4
   KLMA_40111_misf_G2 -> KLMA_40111_misf_G3  (endoplasmic reticulum)

5597. KLMA 40111 GPImisfoldII
   KLMA_40111_misf_G3 -> KLMA_40111_misf_G4  (endoplasmic reticulum)

5598. KLMA_40111_Survaliancecplx formation of misfoled protein_Yos9p_Hrd3p_Hrd1p_Usa1p_Der1p
   KLMA_40111_misf_G4 -> KLMA_40111_misf_G5  (endoplasmic reticulum)

5599. KLMA 40111 ERAD sec Dsk2p Rad23p Uba1p complex
   KLMA 40111 misf G6 -> KLMA 40111 misfolding  (cytoplasm)

5600. KLMA_40111_degradation_misfolding_c
   KLMA 40111 misfolding -> KLMA 40111 subunit  (cytoplasm)

5601. r_KLMA_40111_subunit_degradation
   499 ATP + 499 H2O + KLMA 40111 subunit -> 499 H+ + 499 ADP + 499 phosphate + 14 L-glycine + 24 L-serine + 20 L-glutamate + 8 L-glutamine + 16 L-aspartate + 21 L-alanine + 17 L-asparagine + 11 L-arginine + 23 L-threonine + 2 L-cysteine + 8 L-tryptophan + 8 L-methionine + 39 L-leucine + 24 L-valine + 28 L-isoleucine + 27 L-lysine + 18 L-proline + 22 L-histidine + 29 L-phenylalanine + 26 L-tyrosine  (cytoplasm)

5602. KLMA_40111_cycle_accumulation
   KLMA_40111_misf -> KLMA_40111_misf2  (endoplasmic reticulum)

5603. KLMA_40111 Mature
   KLMA_40111[Golgi] -> KLMA 40111 mature[Golgi]  (Golgi)

5604. KLMA_40123_ERAD2B
   KLMA_40123_misf -> KLMA_40123_misf_G1  (endoplasmic reticulum)

5605. KLMA_40123_ER no real function3
   KLMA_40123_misf_G1 -> KLMA_40123_misf_G2  (endoplasmic reticulum)

5606. KLMA_40123_ER no real function4
   KLMA_40123_misf_G2 -> KLMA_40123_misf_G3  (endoplasmic reticulum)

5607. KLMA 40123 GPImisfoldII
   KLMA_40123_misf_G3 -> KLMA_40123_misf_G4  (endoplasmic reticulum)

5608. KLMA_40123_Survaliancecplx formation of misfoled protein_Yos9p_Hrd3p_Hrd1p_Usa1p_Der1p
   KLMA_40123_misf_G4 -> KLMA_40123_misf_G5  (endoplasmic reticulum)

5609. KLMA 40123 ERAD sec Dsk2p Rad23p Uba1p complex
   KLMA 40123 misf G6 -> KLMA 40123 misfolding  (cytoplasm)

5610. KLMA_40123_degradation_misfolding_c
   KLMA 40123 misfolding -> KLMA 40123 subunit  (cytoplasm)

5611. r_KLMA_40123_subunit_degradation
   806 ATP + 806 H2O + KLMA 40123 subunit -> 806 H+ + 806 ADP + 806 phosphate + 53 L-glycine + 43 L-serine + 30 L-glutamate + 14 L-glutamine + 27 L-aspartate + 48 L-alanine + 25 L-asparagine + 25 L-arginine + 27 L-threonine + 9 L-cysteine + 12 L-tryptophan + 13 L-methionine + 62 L-leucine + 47 L-valine + 52 L-isoleucine + 32 L-lysine + 23 L-proline + 12 L-histidine + 37 L-phenylalanine + 30 L-tyrosine  (cytoplasm)

5612. KLMA_40123_cycle_accumulation
   KLMA_40123_misf -> KLMA_40123_misf2  (endoplasmic reticulum)

5613. KLMA_40123 Mature
   KLMA_40123[Golgi] -> KLMA 40123 mature[Golgi]  (Golgi)

5614. KLMA 40126 M9 ERAD2B
   KLMA_40126_M9_misf -> KLMA_40126_M9_misf_G1  (endoplasmic reticulum)

5615. KLMA 40126 M9 GPImisfoldII
   KLMA_40126_M9_misf_G3 -> KLMA_40126_M9_misf_G4  (endoplasmic reticulum)

5616. KLMA 40126 M9 sec Cue1p Ubc6p Ubc7p Hrd1p Hrd3p Der1p complex
   KLMA_40126_M9_misf_G4 -> KLMA_40126_M9_misf_G5  (endoplasmic reticulum)

5617. KLMA 40126 M9 ERADM2 sec Cue1p Ubc6p Ubc7p Doa10p complex
   KLMA_40126_M9_misf_G4 -> KLMA_40126_M9_misf_G5  (endoplasmic reticulum)

5618. KLMA_40126_degradation_misfolding_c
   KLMA 40126 misfolding -> KLMA 40126 subunit  (cytoplasm)

5619. r_KLMA_40126_subunit_degradation
   270 ATP + 270 H2O + KLMA 40126 subunit -> 270 H+ + 270 ADP + 270 phosphate + 14 L-glycine + 17 L-serine + 7 L-glutamate + 5 L-glutamine + 10 L-aspartate + 14 L-alanine + 4 L-asparagine + 7 L-arginine + 13 L-threonine + 3 L-cysteine + 3 L-tryptophan + 4 L-methionine + 25 L-leucine + 16 L-valine + 18 L-isoleucine + 17 L-lysine + 8 L-proline + 7 L-histidine + 7 L-phenylalanine + 10 L-tyrosine  (cytoplasm)

5620. KLMA 40126 M9 cycle accumulation
   KLMA_40126_M9_misf -> KLMA_40126_M9_misf2  (endoplasmic reticulum)

5621. KLMA 40126 M8 GLNG Golgi N linked glycosylation I sec Och1p complex
   GDP-alpha-D-mannose[Golgi] + KLMA 40126 M8[Golgi] -> GDP[Golgi] + KLMA 40126 M8 GNG G1[Golgi]  (Golgi)

5622. KLMA 40126 M8 GLNG Golgi N linked glycosylation II sec MPOLI complex
   GDP-alpha-D-mannose[Golgi] + KLMA 40126 M8 GNG G1[Golgi] -> GDP[Golgi] + KLMA 40126 M8 GNG G2[Golgi]  (Golgi)

5623. KLMA 40126 M8 GLNG Golgi N linked glycosylation III sec MPoLII complex
   7.8 GDP-alpha-D-mannose[Golgi] + KLMA 40126 M8 GNG G2[Golgi] -> 7.8 GDP[Golgi] + KLMA 40126 M8 GNG G3[Golgi]  (Golgi)

5624. KLMA 40126 M8 GLNG Golgi N linked glycosylation II sec Mnn1p Mnn2p Mnn5p complex
   GDP-alpha-D-mannose[Golgi] + KLMA 40126 M8 GNG G3[Golgi] -> GDP[Golgi] + KLMA 40126 M8 GNG G4[Golgi]  (Golgi)

5625. KLMA_40126_M8_GNG_G4 Mature
   KLMA 40126 M8 GNG G4[Golgi] -> KLMA 40126 M8 GNG G4 mature[Golgi]  (Golgi)

5626. KLMA_40139 folding into m
   KLMA 40139 peptide -> KLMA 40139 folding  (mitochondrion)

5627. KLMA_40139 Misfolding
   KLMA 40139 folding -> KLMA 40139 misfolding  (mitochondrion)

5628. KLMA_40139 Misfolding
   KLMA 40139 misfolding -> KLMA 40139 subunit  (mitochondrion)

5629. KLMA_40147_ERAD2B
   KLMA_40147_misf -> KLMA_40147_misf_G1  (endoplasmic reticulum)

5630. KLMA_40147_ER no real function3
   KLMA_40147_misf_G1 -> KLMA_40147_misf_G2  (endoplasmic reticulum)

5631. KLMA_40147_ER no real function4
   KLMA_40147_misf_G2 -> KLMA_40147_misf_G3  (endoplasmic reticulum)

5632. KLMA 40147 GPImisfoldII
   KLMA_40147_misf_G3 -> KLMA_40147_misf_G4  (endoplasmic reticulum)

5633. KLMA_40147_Survaliancecplx formation of misfoled protein_Yos9p_Hrd3p_Hrd1p_Usa1p_Der1p
   KLMA_40147_misf_G4 -> KLMA_40147_misf_G5  (endoplasmic reticulum)

5634. KLMA 40147 ERAD sec Dsk2p Rad23p Uba1p complex
   KLMA 40147 misf G6 -> KLMA 40147 misfolding  (cytoplasm)

5635. KLMA_40147_degradation_misfolding_c
   KLMA 40147 misfolding -> KLMA 40147 subunit  (cytoplasm)

5636. r_KLMA_40147_subunit_degradation
   1189 ATP + 1189 H2O + KLMA 40147 subunit -> 1189 H+ + 1189 ADP + 1189 phosphate + 56 L-glycine + 75 L-serine + 38 L-glutamate + 25 L-glutamine + 52 L-aspartate + 60 L-alanine + 44 L-asparagine + 30 L-arginine + 49 L-threonine + 12 L-cysteine + 13 L-tryptophan + 14 L-methionine + 91 L-leucine + 84 L-valine + 65 L-isoleucine + 56 L-lysine + 45 L-proline + 27 L-histidine + 37 L-phenylalanine + 43 L-tyrosine  (cytoplasm)

5637. KLMA_40147_cycle_accumulation
   KLMA_40147_misf -> KLMA_40147_misf2  (endoplasmic reticulum)

5638. KLMA_40147 Mature
   KLMA_40147[Golgi] -> KLMA 40147 mature[Golgi]  (Golgi)

5639. KLMA 40152 GPI G6 M9 ERAD2B
   KLMA_40152_GPI_G6_M9_misf -> KLMA_40152_GPI_G6_M9_misf_G1  (endoplasmic reticulum)

5640. KLMA_40152_GPI_G6_M9_Survaliancecplx formation of misfoled protein_Yos9p_Hrd3p_Hrd1p_Usa1p_Der1p
   KLMA_40152_GPI_G6_M9_misf_G4 -> KLMA_40152_GPI_G6_M9_misf_G5  (endoplasmic reticulum)

5641. KLMA_40152_degradation_misfolding_c
   KLMA 40152 misfolding -> KLMA 40152 subunit  (cytoplasm)

5642. r_KLMA_40152_subunit_degradation
   301 ATP + 301 H2O + KLMA 40152 subunit -> 301 H+ + 301 ADP + 301 phosphate + 10 L-glycine + 14 L-serine + 16 L-glutamate + 8 L-glutamine + 17 L-aspartate + 7 L-alanine + 20 L-asparagine + 9 L-arginine + 10 L-threonine + 2 L-cysteine + 4 L-tryptophan + 9 L-methionine + 22 L-leucine + 17 L-valine + 20 L-isoleucine + 21 L-lysine + 3 L-proline + 4 L-histidine + 12 L-phenylalanine + 8 L-tyrosine  (cytoplasm)

5643. KLMA 40152 GPI G6 M9 cycle accumulation
   KLMA_40152_GPI_G6_M9_misf -> KLMA_40152_GPI_G6_M9_misf2  (endoplasmic reticulum)

5644. KLMA 40152 GPI G6 M8 GLNG Golgi N linked glycosylation I sec Och1p complex
   2 GDP-alpha-D-mannose[Golgi] + KLMA 40152 GPI G6 M8[Golgi] -> 2 GDP[Golgi] + KLMA 40152 GPI G6 M8 GNG G1[Golgi]  (Golgi)

5645. KLMA 40152 GPI G6 M8 GLNG Golgi N linked glycosylation II sec MPOLI complex
   2 GDP-alpha-D-mannose[Golgi] + KLMA 40152 GPI G6 M8 GNG G1[Golgi] -> 2 GDP[Golgi] + KLMA 40152 GPI G6 M8 GNG G2[Golgi]  (Golgi)

5646. KLMA 40152 GPI G6 M8 GLNG Golgi N linked glycosylation III sec MPoLII complex
   15.6 GDP-alpha-D-mannose[Golgi] + KLMA 40152 GPI G6 M8 GNG G2[Golgi] -> 15.6 GDP[Golgi] + KLMA 40152 GPI G6 M8 GNG G3[Golgi]  (Golgi)

5647. KLMA 40152 GPI G6 M8 GLNG Golgi N linked glycosylation II sec Mnn1p Mnn2p Mnn5p complex
   2 GDP-alpha-D-mannose[Golgi] + KLMA 40152 GPI G6 M8 GNG G3[Golgi] -> 2 GDP[Golgi] + KLMA 40152 GPI G6 M8 GNG G4[Golgi]  (Golgi)

5648. KLMA_40152_GPI_G6_M8_GNG_G4 Mature
   KLMA 40152 GPI G6 M8 GNG G4[Golgi] -> KLMA 40152 GPI G6 M8 GNG G4 mature[Golgi]  (Golgi)

5649. KLMA 40176 OG M1 M9 ERAD2B
   KLMA_40176_OG_M1_M9_misf -> KLMA_40176_OG_M1_M9_misf_G1  (endoplasmic reticulum)

5650. KLMA 40176 OG M1 M9 GPImisfoldII
   KLMA_40176_OG_M1_M9_misf_G3 -> KLMA_40176_OG_M1_M9_misf_G4  (endoplasmic reticulum)

5651. KLMA_40176_OG_M1_M9_Survaliancecplx formation of misfoled protein_Yos9p_Hrd3p_Hrd1p_Usa1p_Der1p
   KLMA_40176_OG_M1_M9_misf_G4 -> KLMA_40176_OG_M1_M9_misf_G5  (endoplasmic reticulum)

5652. KLMA_40176_degradation_misfolding_c
   KLMA 40176 misfolding -> KLMA 40176 subunit  (cytoplasm)

5653. r_KLMA_40176_subunit_degradation
   1942 ATP + 1942 H2O + KLMA 40176 subunit -> 1942 H+ + 1942 ADP + 1942 phosphate + 86 L-glycine + 130 L-serine + 78 L-glutamate + 56 L-glutamine + 65 L-aspartate + 94 L-alanine + 57 L-asparagine + 66 L-arginine + 88 L-threonine + 15 L-cysteine + 23 L-tryptophan + 35 L-methionine + 173 L-leucine + 104 L-valine + 129 L-isoleucine + 87 L-lysine + 47 L-proline + 34 L-histidine + 73 L-phenylalanine + 55 L-tyrosine  (cytoplasm)